# Cardiolipin Biosynthesis CL(a-13:0/18:2(9Z,11Z)/a-21:0/i-17:0) (SMP0043404, PW044308)

Organism: Homo sapiens
Category: Metabolite Pathway / Disease

## Reactions
1. NADH + Dihydroxyacetone phosphate + Hydrogen Ion => NAD + Glycerol 3-phosphate; catalyst: Glycerol-3-phosphate dehydrogenase [NAD(+)], cytoplasmic (GPD1)
2. Anteisotridecanoyl-CoA + Glycerol 3-phosphate => Coenzyme A + LPA(a-13:0/0:0); catalyst: Glycerol-3-phosphate acyltransferase 1, mitochondrial (GPAM)
3. LPA(a-13:0/0:0) + (9Z,11Z)-Octadecadienoyl-CoA => Coenzyme A + PA(a-13:0/18:2(9Z,11Z)); catalyst: 1-acyl-sn-glycerol-3-phosphate acyltransferase epsilon (AGPAT5)
4. Cytidine triphosphate + PA(a-13:0/18:2(9Z,11Z)) => CDP-DG(a-13:0/18:2(9Z,11Z)) + Pyrophosphate; catalyst: Phosphatidate cytidylyltransferase 2 (CDS2); EC 2.7.7.41
5. CDP-DG(a-13:0/18:2(9Z,11Z)) + Glycerol 3-phosphate => Cytidine monophosphate + PGP(a-13:0/18:2(9Z,11Z)); catalyst: CDP-diacylglycerol--glycerol-3-phosphate 3-phosphatidyltransferase, mitochondrial (PGS1); EC 2.7.8.5
6. Water + PGP(a-13:0/18:2(9Z,11Z)) => PG(a-13:0/18:2(9Z,11Z)) + Phosphate; catalyst: Phosphatidylglycerophosphatase and protein-tyrosine phosphatase 1 (PTPMT1)
7. PG(a-13:0/18:2(9Z,11Z)) + CDP-DG(a-21:0/i-17:0) => Cytidine monophosphate + CL(a-13:0/18:2(9Z,11Z)/a-21:0/i-17:0); catalyst: Cardiolipin synthase (CRLS1)

## Linked pathways
Glycolysis via Dihydroxyacetone phosphate

## Proteins
Phosphatidate cytidylyltransferase 2 (CDS2, O95674); Cardiolipin synthase (CRLS1, Q9UJA2); CDP-diacylglycerol--glycerol-3-phosphate 3-phosphatidyltransferase, mitochondrial (PGS1, Q32NB8); Glycerol-3-phosphate acyltransferase 1, mitochondrial (GPAM, Q9HCL2); Glycerol-3-phosphate dehydrogenase [NAD(+)], cytoplasmic (GPD1, P21695); Phosphatidylglycerophosphatase and protein-tyrosine phosphatase 1 (PTPMT1, Q8WUK0); 1-acyl-sn-glycerol-3-phosphate acyltransferase epsilon (AGPAT5, Q9NUQ2)

## Metabolites
(9Z,11Z)-Octadecadienoyl-CoA; Anteisotridecanoyl-CoA; CDP-DG(a-13:0/18:2(9Z,11Z)); CDP-DG(a-21:0/i-17:0); CL(a-13:0/18:2(9Z,11Z)/a-21:0/i-17:0); Coenzyme A; Cytidine monophosphate; Cytidine triphosphate; Dihydroxyacetone phosphate; Glycerol 3-phosphate; Hydrogen Ion; LPA(a-13:0/0:0); NAD; NADH; PA(a-13:0/18:2(9Z,11Z)); PG(a-13:0/18:2(9Z,11Z)); PGP(a-13:0/18:2(9Z,11Z)); Phosphate; Pyrophosphate; Water

## Summary
Cardiolipin (CL) is an important component of the inner mitochondrial membrane where it constitutes about 20% of the total lipid composition. It is essential for the optimal function of numerous enzymes that are involved in mitochondrial energy metabolism. (Wikipedia) Cardiolipin biosynthesis occurs mainly in the mitochondria, but there also exists an alternative synthesis route for CDP-diacylglycerol that takes place in the endoplasmic reticulum. This second route may supplement this pathway. All membrane-localized enzymes are coloured dark green in the image. First, dihydroxyacetone phosphate (or glycerone phosphate) from glycolysis is used by the cytosolic enzyme glycerol-3-phosphate dehydrogenase [NAD(+)] to synthesize sn-glycerol 3-phosphate. Second, the mitochondrial outer membrane enzyme glycerol-3-phosphate acyltransferase esterifies an acyl-group to the sn-1 position of sn-glycerol 3-phosphate to form 1-acyl-sn-glycerol 3-phosphate (lysophosphatidic acid or LPA). Third, the enzyme 1-acyl-sn-glycerol-3-phosphate acyltransferase converts LPA into phosphatidic acid (PA or 1,2-diacyl-sn-glycerol 3-phosphate) by esterifying an acyl-group to the sn-2 position of the glycerol backbone. PA is then transferred to the inner mitochondrial membrane to continue cardiolipin synthesis. Fourth, magnesium-dependent phosphatidate cytidylyltransferase catalyzes the conversion of PA into CDP-diacylglycerol. Fifth, CDP-diacylglycerol--glycerol-3-phosphate 3-phosphatidyltransferase synthesizes phosphatidylglycerophosphate (PGP). Sixth, phosphatidylglycerophosphatase and protein-tyrosine phosphatase dephosphorylates PGP to form phosphatidylglycerol (PG). Last, cardiolipin synthase catalyzes the synthesis of cardiolipin by transferring a phosphatidyl group from a second CDP-diacylglycerol to PG. It requires a divalent metal cation cofactor. Newly synthesized cardiolipins undergo remodeling, a process carried out by the enzyme tafazzin. A mutated tafazzin gene disrupts this post-synthetic remodeling and causes Barth syndrome (BTHS), an X-linked human disease (PMID: 16973164). BTHS patients seem to lack acyl specificity and consequently, many potential cardiolipin species can exist (PMID: 16226238).

## References
PMID 16678169, PMID 21173190, PMID 22409430, PMID 18238778, PMID 16460752, PMID 24549054, PMID 7772607, PMID 14702039, PMID 17974005